Organism: Saccharomyces cerevisiae S288C
Source: YMDB

## Proteins
Probable 1-acyl-sn-glycerol-3-phosphate acyltransferase (SLC1, YDL052C, P33333); Glycerol-3-phosphate O-acyltransferase 1 (GPT1, YBL011W, P32784); Glycerol-3-phosphate O-acyltransferase 2 (GPT2, YKR067W, P36148); Lysophospholipid acyltransferase (ALE1, YOR175C, Q08548); CDP-diacylglycerol--glycerol-3-phosphate 3-phosphatidyltransferase (PGS1, YCL004W, P25578); Phosphatidate cytidylyltransferase (CDS1, YBR029C, P38221); Cardiolipin synthase (CRD1, YDL142C, Q07560); Lipase 5 (TGL5, YOR081C, Q12043); Lipase 4 (TGL4, YKR089C, P36165); Phosphatidylglycerophosphatase GEP4, mitochondrial (GEP4, YHR100C, P38812); Taz1p (N1NWI7); Cld1p (N1P9W4); Mitochondrial distribution and morphology protein 35 (MDM35, YKL053C-A, O60200); Mitochondrial distribution and morphology protein 10 (MDM10, YAL010C, P18409); Maintenance of mitochondrial morphology protein 1 (MMM1, YLL006W, P41800); Mitochondrial distribution and morphology protein 34 (MDM34, YGL219C, P53083); Phosphatidate cytidylyltransferase, mitochondrial (TAM41, YGR046W, P53230); Protein UPS1, mitochondrial (UPS1, YLR193C, Q05776); Lysophosphatidic acid:oleoyl-CoA acyltransferase 1 (LOA1, YPR139C, Q06508); Mitochondrial distribution and morphology protein 12 (MDM12, YOL009C, Q92328)

## Metabolites
Coenzyme A; Glycerol 3-phosphate; Pyrophosphate; LPA(16:0/0:0); Cytidine triphosphate; Palmityl-CoA; Dihydroxyacetone phosphate; Cytidine monophosphate; NADPH; NADP; hexadec-2-enoyl-CoA; palmitoyl-CoA; hydron; water; phosphate; PA(16:0/16:1(9Z)); CL(15:0/15:1(11Z)/18:1(11Z)/20:1(11Z)); 1-MLCL(0:0/16:0/16:0/16:0); 2-MLCL(16:0/16:0/16:0/0:0); CDP-DG(15:0/15:1(11Z)); CDP-DG(18:1(11Z)/20:1(11Z)); PA(15:0/15:1(11Z)); PGP(15:0/15:1(11Z)); PG(15:0/15:1(11Z)); Glycerone phosphate

## Reactions of these enzymes among the pathway's metabolites
1. PA(15:0/15:1(11Z)) + Hydrogen Ion + Cytidine triphosphate => Pyrophosphate + CDP-DG(15:0/15:1(11Z)); enzyme: Phosphatidate cytidylyltransferase (CDS1), Phosphatidate cytidylyltransferase, mitochondrial (TAM41)
2. CDP-DG(15:0/15:1(11Z)) + Glycerol 3-phosphate => PGP(15:0/15:1(11Z)) + Hydrogen Ion + Cytidine monophosphate; enzyme: CDP-diacylglycerol--glycerol-3-phosphate 3-phosphatidyltransferase (PGS1)
3. PGP(15:0/15:1(11Z)) + Water => Phosphate + PG(15:0/15:1(11Z)); enzyme: Phosphatidylglycerophosphatase GEP4, mitochondrial (GEP4)
4. PG(15:0/15:1(11Z)) + CDP-DG(18:1(11Z)/20:1(11Z)) => Cytidine monophosphate + Hydrogen Ion + CL(15:0/15:1(11Z)/18:1(11Z)/20:1(11Z)); enzyme: Cardiolipin synthase (CRD1)
5. CL(15:0/15:1(11Z)/18:1(11Z)/20:1(11Z)) => 1-MLCL(0:0/16:0/16:0/16:0); enzyme: Cld1p (N1P9W4)
6. 2-MLCL(16:0/16:0/16:0/0:0) => CL(15:0/15:1(11Z)/18:1(11Z)/20:1(11Z)); enzyme: Taz1p (N1NWI7)

Pathway: Cardiolipin Biosynthesis CL(15:0/15:1(11Z)/18:1(11Z)/20:1(11Z)) (PW011578)